Pathway: Terpenoid backbone biosynthesis - Acetobacter pasteurianus IFO 3283-26
KEGG pathway apx00900
Organism: Acetobacter pasteurianus IFO 3283-26 (Prokaryotes > Bacteria > Alphaproteobacteria > Acetobacter)
The steps and any description are KEGG's general ones. This genome's genes are matched to them by orthology.
Class: Metabolism > Metabolism of terpenoids and polyketides

Terpenoids, also known as isoprenoids, are a large class of natural products consisting of isoprene (C5) units. There are two biosynthetic pathways, the mevalonate pathway and the non-mevalonate pathway or the MEP/DOXP pathway, for the terpenoid building blocks: isopentenyl diphosphate (IPP) and dimethylallyl diphosphate (DMAPP). The action of prenyltransferases then generates higher-order building blocks: geranyl diphosphate (GPP), farsenyl diphosphate (FPP), and geranylgeranyl diphosphate (GGPP), which are the precursors of monoterpenoids (C10), sesquiterpenoids (C15), and diterpenoids (C20), respectively. Condensation of these building blocks gives rise to the precursors of sterols (C30) and carotenoids (C40). The MEP/DOXP pathway is absent in higher animals and fungi, but in green plants the MEP/DOXP and mevalonate pathways co-exist in separate cellular compartments. The MEP/DOXP pathway, operating in the plastids, is responsible for the formation of essential oil monoterpenes and linalyl acetate, some sesquiterpenes, diterpenes, and carotenoids and phytol. The mevalonate pathway, operating in the cytosol, gives rise to triterpenes, sterols, and most sesquiterpenes.

## C5 isoprenoid biosynthesis, non-mevalonate pathway (module M00096, partly present)
1) D-Glyceraldehyde 3-phosphate + Pyruvate <=> 1-Deoxy-D-xylulose 5-phosphate. Pyruvate + D-Glyceraldehyde 3-phosphate <=> 1-Deoxy-D-xylulose 5-phosphate + CO2 (R05636, EC 2.2.1.7). Catalysed by 1-deoxy-D-xylulose-5-phosphate synthase: APA26_14940, APA26_03970.
2) 1-Deoxy-D-xylulose 5-phosphate => 2-C-Methyl-D-erythritol 4-phosphate. 2-C-Methyl-D-erythritol 4-phosphate + NADP+ <=> 1-Deoxy-D-xylulose 5-phosphate + NADPH + H+ (R05688, EC 1.1.1.267). Catalysed by 1-deoxy-D-xylulose-5-phosphate reductoisomerase: APA26_06540.
3) 2-C-Methyl-D-erythritol 4-phosphate => 4-(Cytidine 5'-diphospho)-2-C-methyl-D-erythritol. 2-C-Methyl-D-erythritol 4-phosphate + CTP <=> 4-(Cytidine 5'-diphospho)-2-C-methyl-D-erythritol + Diphosphate (R05633, EC 2.7.7.60). Catalysed by 2-C-methyl-D-erythritol 4-phosphate cytidylyltransferase / 2-C-methyl-D-erythritol 2,4-cyclodiphosphate synthase: ispDF (APA26_17540).
4) 4-(Cytidine 5'-diphospho)-2-C-methyl-D-erythritol => 2-Phospho-4-(cytidine 5'-diphospho)-2-C-methyl-D-erythritol. 4-(Cytidine 5'-diphospho)-2-C-methyl-D-erythritol + ATP <=> 2-Phospho-4-(cytidine 5'-diphospho)-2-C-methyl-D-erythritol + ADP (R05634, EC 2.7.1.148). Catalysed by 4-diphosphocytidyl-2-C-methyl-D-erythritol kinase: APA26_04030.
5) 2-Phospho-4-(cytidine 5'-diphospho)-2-C-methyl-D-erythritol => 2-C-Methyl-D-erythritol 2,4-cyclodiphosphate. 2-Phospho-4-(cytidine 5'-diphospho)-2-C-methyl-D-erythritol <=> 2-C-Methyl-D-erythritol 2,4-cyclodiphosphate + CMP (R05637, EC 4.6.1.12). Catalysed by 2-C-methyl-D-erythritol 4-phosphate cytidylyltransferase / 2-C-methyl-D-erythritol 2,4-cyclodiphosphate synthase: ispDF.
6) 2-C-Methyl-D-erythritol 2,4-cyclodiphosphate => 1-Hydroxy-2-methyl-2-butenyl 4-diphosphate. 2-C-Methyl-D-erythritol 2,4-cyclodiphosphate + 2 Reduced ferredoxin <=> 1-Hydroxy-2-methyl-2-butenyl 4-diphosphate + H2O + 2 Oxidized ferredoxin (R08689, EC 1.17.7.1). Catalysed by (E)-4-hydroxy-3-methylbut-2-enyl-diphosphate synthase: APA26_11300. Alternatively: 1-Hydroxy-2-methyl-2-butenyl 4-diphosphate + H2O + Oxidized flavodoxin <=> 2-C-Methyl-D-erythritol 2,4-cyclodiphosphate + Reduced flavodoxin (R10859, EC 1.17.7.3). Catalysed by (E)-4-hydroxy-3-methylbut-2-enyl-diphosphate synthase: APA26_11300.
7) 1-Hydroxy-2-methyl-2-butenyl 4-diphosphate => Isopentenyl diphosphate. 1-Hydroxy-2-methyl-2-butenyl 4-diphosphate + 2 Reduced ferredoxin + 2 H+ <=> Isopentenyl diphosphate + 2 Oxidized ferredoxin + H2O (R05884, EC 1.17.7.4). Catalysed by 4-hydroxy-3-methylbut-2-en-1-yl diphosphate reductase: lytB (APA26_19770).
8) Isopentenyl diphosphate <=> Dimethylallyl diphosphate. Reaction R01123. No gene is listed for this step.

## C10-C20 isoprenoid biosynthesis, bacteria (module M00364, partly present)
1) Dimethylallyl diphosphate + Isopentenyl diphosphate => Geranyl diphosphate. Dimethylallyl diphosphate + Isopentenyl diphosphate <=> Diphosphate + Geranyl diphosphate (R01658, EC 2.5.1.1). Catalysed by farnesyl diphosphate synthase: APA26_14930.
2) Geranyl diphosphate + Isopentenyl diphosphate => trans,trans-Farnesyl diphosphate. Geranyl diphosphate + Isopentenyl diphosphate <=> Diphosphate + trans,trans-Farnesyl diphosphate (R02003, EC 2.5.1.10). Catalysed by farnesyl diphosphate synthase: APA26_14930.
3) trans,trans-Farnesyl diphosphate + Isopentenyl diphosphate => Geranylgeranyl diphosphate. Reaction R02061. No gene is listed for this step.

## Further reactions
- 1-Hydroxy-2-methyl-2-butenyl 4-diphosphate => Dimethylallyl diphosphate. Dimethylallyl diphosphate + 2 Oxidized ferredoxin + H2O <=> 1-Hydroxy-2-methyl-2-butenyl 4-diphosphate + 2 Reduced ferredoxin + 2 H+ (R08210, EC 1.17.7.4). Catalysed by 4-hydroxy-3-methylbut-2-en-1-yl diphosphate reductase: lytB.
- trans,trans-Farnesyl diphosphate => di-trans,poly-cis-Undecaprenyl diphosphate. trans,trans-Farnesyl diphosphate + 8 Isopentenyl diphosphate <=> di-trans,poly-cis-Undecaprenyl diphosphate + 8 Diphosphate (R06447, EC 2.5.1.31). Catalysed by undecaprenyl diphosphate synthase: APA26_06520.
- trans,trans-Farnesyl diphosphate => all-trans-Octaprenyl diphosphate. trans,trans-Farnesyl diphosphate + 5 Isopentenyl diphosphate <=> all-trans-Octaprenyl diphosphate + 5 Diphosphate (R09248, EC 2.5.1.90). Catalysed by octaprenyl-diphosphate synthase: APA26_10630.

## Compounds on the reference map, across all species
Pyruvate; Acetyl-CoA; D-Glyceraldehyde 3-phosphate; Isopentenyl diphosphate; Dimethylallyl diphosphate; Acetoacetyl-CoA; Geranyl diphosphate; Geranylgeranyl diphosphate; (S)-3-Hydroxy-3-methylglutaryl-CoA; (R)-Mevalonate; trans,trans-Farnesyl diphosphate; (R)-5-Phosphomevalonate; (2E,6E)-Farnesol; (R)-5-Diphosphomevalonate; all-trans-Hexaprenyl diphosphate; cis-1,4-Polyisoprene; 2-trans,6-trans-Farnesal; all-trans-Nonaprenyl diphosphate; all-trans-Octaprenyl diphosphate; all-trans-Heptaprenyl diphosphate; Protein C-terminal S-farnesyl-L-cysteine; di-trans,poly-cis-Undecaprenyl diphosphate; Protein C-terminal S-farnesyl-L-cysteine methyl ester; Phytyl diphosphate; ditrans,polycis-Polyprenyl diphosphate; Polyprenol; 2-C-Methyl-D-erythritol 4-phosphate; 4-(Cytidine 5'-diphospho)-2-C-methyl-D-erythritol; 2-Phospho-4-(cytidine 5'-diphospho)-2-C-methyl-D-erythritol; 1-Deoxy-D-xylulose 5-phosphate; 2-C-Methyl-D-erythritol 2,4-cyclodiphosphate; 1-Hydroxy-2-methyl-2-butenyl 4-diphosphate; Isoprene; 2-cis,6-trans-Farnesyl diphosphate; all-trans-Decaprenyl diphosphate; trans,octacis-Decaprenyl diphosphate; Farnesylcysteine; 2-cis,6-cis-Farnesyl diphosphate; tritrans,heptacis-Undecaprenyl diphosphate; trans,polycis-Polyprenyl diphosphate; S-Farnesyl protein; trans,trans-Farnesyl phosphate; Isopentenyl phosphate; (R)-Mevalonate 3-phosphate; (R)-Mevalonate 3,5-bisphosphate; trans-Anhydromevalonate 5-phosphate

## Related pathways
- Glycolysis / Gluconeogenesis; Ubiquinone and other terpenoid-quinone biosynthesis; Cysteine and methionine metabolism; Carotenoid biosynthesis; Sesquiterpenoid and triterpenoid biosynthesis
